Cardiolipin Biosynthesis CL(i-12:0/14:0/i-14:0/a-17:0) (SMP0310207, PW315864)

Organism: Mus musculus
Category: Metabolite Pathway / Metabolic
Propagated by homology from PW232875

Summary
Cardiolipin (CL) is an important component of the inner mitochondrial membrane where it constitutes about 20% of the total lipid composition. It is essential for the optimal function of numerous enzymes that are involved in mitochondrial energy metabolism (Wikipedia). Cardiolipin biosynthesis occurs mainly in the mitochondria, but there also exists an alternative synthesis route for CDP-diacylglycerol that takes place in the endoplasmic reticulum. This second route may supplement this pathway. All membrane-localized enzymes are coloured dark green in the image. First, dihydroxyacetone phosphate (or glycerone phosphate) from glycolysis is used by the cytosolic enzyme glycerol-3-phosphate dehydrogenase [NAD(+)] to synthesize sn-glycerol 3-phosphate. Second, the mitochondrial outer membrane enzyme glycerol-3-phosphate acyltransferase esterifies an acyl-group to the sn-1 position of sn-glycerol 3-phosphate to form 1-acyl-sn-glycerol 3-phosphate (lysophosphatidic acid or LPA). Third, the enzyme 1-acyl-sn-glycerol-3-phosphate acyltransferase converts LPA into phosphatidic acid (PA or 1,2-diacyl-sn-glycerol 3-phosphate) by esterifying an acyl-group to the sn-2 position of the glycerol backbone. PA is then transferred to the inner mitochondrial membrane to continue cardiolipin synthesis. Fourth, magnesium-dependent phosphatidate cytidylyltransferase catalyzes the conversion of PA into CDP-diacylglycerol. Fifth, CDP-diacylglycerol--glycerol-3-phosphate 3-phosphatidyltransferase synthesizes phosphatidylglycerophosphate (PGP). Sixth, phosphatidylglycerophosphatase and protein-tyrosine phosphatase dephosphorylates PGP to form phosphatidylglycerol (PG). Last, cardiolipin synthase catalyzes the synthesis of cardiolipin by transferring a phosphatidyl group from a second CDP-diacylglycerol to PG. It requires a divalent metal cation cofactor.

Reactions among these elements
1. Dihydroxyacetone phosphate + NADH => Glycerol 3-phosphate + NAD; enzyme: Glycerol-3-phosphate dehydrogenase [NAD(+)], cytoplasmic (Gpd1)
2. Isododecanoyl-CoA + Glycerol 3-phosphate => Coenzyme A + LysoPA(i-12:0/0:0); enzyme: Glycerol-3-phosphate acyltransferase

Proteins
Glycerol-3-phosphate dehydrogenase [NAD(+)], cytoplasmic (Gpd1, P13707); Glycerol-3-phosphate dehydrogenase [NAD(+)], cytoplasmic (Gpd1, Q5DTS5); 1-Acyl-sn-glycerol-3-phosphate acyltransferase epsilon (Agpat5, Q9D1E8); 1-acyl-sn-glycerol-3-phosphate acyltransferase epsilon (Agpat5, Q8CGN6); Phosphatidate cytidylyltransferase 2 (Cds2, Q99L43); Phosphatidate cytidylyltransferase 2 (Cds2, Q6NSU1); CDP-diacylglycerol--glycerol-3-phosphate 3-phosphatidyltransferase, mitochondrial (Pgs1, Q8BHF7); CDP-diacylglycerol--glycerol-3-phosphate 3-phosphatidyltransferase, mitochondrial (Pgs1, Q8R4R7); Phosphatidylglycerophosphatase and protein-tyrosine phosphatase 1 (Ptpmt1, Q66GT5); Phosphatidylglycerophosphatase and protein-tyrosine phosphatase 1 (Ptpmt1, Q9D622); Glycerol-3-phosphate acyltransferase; Cardiolipin synthase

Genes in the diagram
Gpam, Crls1

Metabolites
CDP-DG(i-14:0/a-17:0); Coenzyme A; Cytidine monophosphate; Cytidine triphosphate; Dihydroxyacetone phosphate; Glycerol 3-phosphate; Hydrogen Ion; Isododecanoyl-CoA; LysoPA(i-12:0/0:0); NAD; NADH; PG(16:0/16:0); Phosphate; Pyrophosphate; Tetradecanoyl-CoA ; Water

References
PMID 3027100, PMID 3755721, PMID 3015943, PMID 1721057, PMID 16682971, PMID 16141072